1527607.0 (lanl/friendlyNets): Amino sugar and nucleotide sugar metabolism
Organism: Oryzisolibacter propanilivorax
9 reactions and 7 genes.
The model file names no subsystems; reactions are grouped by the subsystem or pathway that their identifiers have in BiGG, VMH, KEGG or MetaCyc, so a group may be only a fragment of its pathway.

1. CDPglucose 4,6-hydro-lyase (rxn01750_c0), EC 4.2.1.45
   CDP-glucose → CDP-4-dehydro-6-deoxy-D-glucose + H2O  (cytosol)
   Genes: SDM67143.1

2. UDP-N-acetylmuramate:NADP+ oxidoreductase (rxn02285_c0), EC 1.1.1.158, 1.3.1.98
   NADP + UDP-MurNAc ⇌ UDP-N-acetylglucosamine enolpyruvate + NADPH + H+  (cytosol)
   Genes: SDM36980.1

3. chitobiose N-acetylglucosaminohydrolase (rxn00016_c0), EC 3.2.1.52
   Chitobiose + H2O → 2 N-Acetyl-D-glucosamine  (cytosol)
   Genes: SDM18219.1

4. Acetyl-CoA:D-glucosamine-1-phosphate N-acetyltransferase (rxn03638_c0), EC 2.3.1.157
   D-Glucosamine1-phosphate + Acetyl-CoA → N-Acetyl-D-glucosamine1-phosphate + CoA + H+  (cytosol)
   Genes: SDM29228.1 and SDM29228.1

5. UTP:N-acetyl-alpha-D-glucosamine-1-phosphate uridylyltransferase (rxn00293_c0), EC 2.7.7.23
   UTP + N-Acetyl-D-glucosamine1-phosphate → PPi + UDP-N-acetylglucosamine  (cytosol)
   Genes: SDM29228.1 and SDM29228.1

6. UDP-N-acetyl-D-glucosamine 2-epimerase (rxn00292_c0), EC 3.2.1.183, 5.1.3.14
   H2O + UDP-N-acetylglucosamine → N-Acetyl-D-mannosamine + UDP  (cytosol)
   Genes: SDM00298.1

7. UDP-N-acetyl-D-glucosamine 2-epimerase (rxn00297_c0), EC 5.1.3.14
   UDP-N-acetylglucosamine ⇌ UDP-N-acetyl-D-mannosamine  (cytosol)
   Genes: SDM00298.1

8. Phosphoenolpyruvate:UDP-N-acetyl-D-glucosamine 1-carboxyvinyl-transferase (rxn00461_c0), EC 2.5.1.7
   UDP-N-acetylglucosamine + Phosphoenolpyruvate → Phosphate + UDP-N-acetylglucosamine enolpyruvate  (cytosol)
   Genes: SDM74019.1

9. D-Glucosamine 1-phosphate 1,6-phosphomutase (rxn01485_c0), EC 5.4.2.10
   D-Glucosamine1-phosphate ⇌ D-Glucosamine phosphate  (cytosol)
   Genes: SDL97943.1

Genes: SDM67143.1, SDM00298.1, SDM36980.1, SDM74019.1, SDM18219.1, SDM29228.1, SDL97943.1